Glycosphingolipid biosynthesis - ganglio series in Muricauda ruestringensis (strain DSM 13258 / LMG 19739 / B1)
Subsystem of Path2Models BMID000000140577, a genome-scale metabolic model of Muricauda ruestringensis (strain DSM 13258 / LMG 19739 / B1). It holds 2 reactions and 1 gene.
The model assigns no subsystems; reactions are grouped by the KEGG pathway of their KEGG reaction, so a group may be only a fragment of its pathway. Arrows are two-way because the pipeline did not curate directions.

1. (N-Acetylneuraminyl)-galactosylglucosylceramide N-acetylgalactosaminyltransferase, EC 2.4.1.165, 2.4.1.92
   H(+) + UDP + beta-D-GalNAc-(1->4)-[alpha-Neu5Ac-(2->3)]-beta-D-Gal-(1->4)-beta-D-Glc-(1<->1')-Cer <-> UDP-N-acetyl-alpha-D-galactosamine + alpha-N-acetylneuraminyl-(2->3)-alpha-D-galactosyl-(1->4)-beta-D-glucosyl-(1<->1)-ceramide  (intracellular)
   Genes: Murru_0331

2. N-Acetyl-D-galactosaminyl-(N-acetylneuraminyl)-D-galactosyl-D- glucosylceramide N-acetylhexosaminohydrolase, EC 3.2.1.52
   H2O + beta-D-GalNAc-(1->4)-[alpha-Neu5Ac-(2->3)]-beta-D-Gal-(1->4)-beta-D-Glc-(1<->1')-Cer <-> N-acetyl-D-galactosamine + alpha-N-acetylneuraminyl-(2->3)-alpha-D-galactosyl-(1->4)-beta-D-glucosyl-(1<->1)-ceramide  (intracellular)
   Genes: Murru_0331